# Chloroalkane and chloroalkene degradation - Methylobacterium sp. NMS14P
KEGG pathway mens00625
Organism: Methylobacterium sp. NMS14P (Prokaryotes > Bacteria > Alphaproteobacteria > Methylobacterium)
Derived from the reference map by orthology, which does not show that the pathway is active here.
Only part of this genome's gene assignments is listed here.
Class: Metabolism > Xenobiotics biodegradation and metabolism

## Reactions
Chloroacetic acid => Glycolate. Chloroacetic acid + H2O <=> Glycolate + Hydrochloric acid (R05287, EC 3.8.1.2). Catalysed by 2-haloacid dehalogenase: LOK46_24660, LOK46_27905.
2-Chloroethanol => Chloroacetaldehyde. 2-Chloroethanol + 2 Ferricytochrome cL <=> Chloroacetaldehyde + 2 Ferrocytochrome cL + 2 H+ (R09128, EC 1.1.2.7). Catalysed by methanol dehydrogenase (cytochrome c) subunit 1: LOK46_22645; methanol dehydrogenase (cytochrome c) subunit 2: LOK46_22630.
